A KEGG organism pathway
Organism: Staphylococcus aureus subsp. aureus JKD6159 (CA-MRSA) (Prokaryotes > Bacteria > Bacilli > Staphylococcus) (part 4 of 6)
The steps and any description are KEGG's general ones. This genome's genes are matched to them by orthology.

Reaction sequence 61 (genes listed for only part of it)
Step 3: 1-Acylglycerol <=> Glycerol. Reaction R01351. No gene is listed for this step.

Reaction sequence 62 (genes listed for only part of it)
Step 1: D-Galactose <=> alpha-D-Galactose (R10619, EC 5.1.3.3). Catalysed by aldose 1-epimerase: SAA6159_02242.
Step 2: alpha-D-Galactose <=> alpha-D-Galactose 1-phosphate. Reaction R01092. No gene is listed for this step.
Step 3: alpha-D-Galactose 1-phosphate + UDP-glucose <=> UDP-alpha-D-galactose + D-Glucose 1-phosphate. Reaction R00955. No gene is listed for this step.
Step 4: UDP-alpha-D-galactose <=> UDP-glucose. UDP-glucose <=> UDP-alpha-D-galactose (R00291, EC 5.1.3.2). Catalysed by UDP-glucose 4-epimerase: SAA6159_00111.

Further reactions
* (S)-3-Hydroxyhexadecanoyl-CoA <=> 3-Oxopalmitoyl-CoA. (S)-3-Hydroxyhexadecanoyl-CoA + NAD+ <=> 3-Oxopalmitoyl-CoA + NADH + H+ (R04737, EC 1.1.1.35). Catalysed by 3-hydroxyacyl-CoA dehydrogenase: SAA6159_00206.
* 3-Oxopalmitoyl-CoA <=> Tetradecanoyl-CoA + Acetyl-CoA. Tetradecanoyl-CoA + Acetyl-CoA <=> CoA + 3-Oxopalmitoyl-CoA (R03991, EC 2.3.1.16). Catalysed by acetyl-CoA acyltransferase: SAA6159_00205.
* (S)-3-Hydroxytetradecanoyl-CoA <=> 3-Oxotetradecanoyl-CoA. (S)-3-Hydroxytetradecanoyl-CoA + NAD+ <=> 3-Oxotetradecanoyl-CoA + NADH (R04739, EC 1.1.1.35). Catalysed by 3-hydroxyacyl-CoA dehydrogenase: SAA6159_00206.
* 3-Oxotetradecanoyl-CoA <=> Lauroyl-CoA + Acetyl-CoA. Lauroyl-CoA + Acetyl-CoA <=> CoA + 3-Oxotetradecanoyl-CoA (R03858, EC 2.3.1.16). Catalysed by acetyl-CoA acyltransferase: SAA6159_00205.
* (S)-3-Hydroxydodecanoyl-CoA <=> 3-Oxododecanoyl-CoA. (S)-3-Hydroxydodecanoyl-CoA + NAD+ <=> 3-Oxododecanoyl-CoA + NADH + H+ (R04741, EC 1.1.1.35). Catalysed by 3-hydroxyacyl-CoA dehydrogenase: SAA6159_00206.
* 3-Oxododecanoyl-CoA <=> Decanoyl-CoA + Acetyl-CoA. Decanoyl-CoA + Acetyl-CoA <=> CoA + 3-Oxododecanoyl-CoA (R04742, EC 2.3.1.16). Catalysed by acetyl-CoA acyltransferase: SAA6159_00205.
* (S)-Hydroxydecanoyl-CoA <=> 3-Oxodecanoyl-CoA. (S)-Hydroxydecanoyl-CoA + NAD+ <=> 3-Oxodecanoyl-CoA + NADH + H+ (R04743, EC 1.1.1.35). Catalysed by 3-hydroxyacyl-CoA dehydrogenase: SAA6159_00206.
* 3-Oxodecanoyl-CoA <=> Octanoyl-CoA + Acetyl-CoA. Octanoyl-CoA + Acetyl-CoA <=> CoA + 3-Oxodecanoyl-CoA (R03778, EC 2.3.1.16). Catalysed by acetyl-CoA acyltransferase: SAA6159_00205.
* (S)-3-Hydroxyoctanoyl-CoA <=> 3-Oxooctanoyl-CoA. (S)-3-Hydroxyoctanoyl-CoA + NAD+ <=> 3-Oxooctanoyl-CoA + NADH + H+ (R04745, EC 1.1.1.35). Catalysed by 3-hydroxyacyl-CoA dehydrogenase: SAA6159_00206.
* 3-Oxooctanoyl-CoA <=> Hexanoyl-CoA + Acetyl-CoA. Hexanoyl-CoA + Acetyl-CoA <=> CoA + 3-Oxooctanoyl-CoA (R04747, EC 2.3.1.16). Catalysed by acetyl-CoA acyltransferase: SAA6159_00205.
* (S)-Hydroxyhexanoyl-CoA <=> 3-Oxohexanoyl-CoA. (S)-Hydroxyhexanoyl-CoA + NAD+ <=> 3-Oxohexanoyl-CoA + NADH + H+ (R04748, EC 1.1.1.35). Catalysed by 3-hydroxyacyl-CoA dehydrogenase: SAA6159_00206.
* 3-Oxohexanoyl-CoA <=> Butanoyl-CoA + Acetyl-CoA. Acetyl-CoA + Butanoyl-CoA <=> CoA + 3-Oxohexanoyl-CoA (R01177, EC 2.3.1.16, 2.3.1.9). Catalysed by acetyl-CoA C-acetyltransferase: SAA6159_00328, SAA6159_00529; acetyl-CoA acyltransferase: SAA6159_00205.
* (S)-3-Hydroxybutanoyl-CoA <=> Acetoacetyl-CoA. (S)-3-Hydroxybutanoyl-CoA + NAD+ <=> Acetoacetyl-CoA + NADH + H+ (R01975, EC 1.1.1.35). Catalysed by 3-hydroxyacyl-CoA dehydrogenase: SAA6159_00206.
* Propenoyl-CoA <=> Propanoyl-CoA. Propanoyl-CoA + NADP+ <=> Propenoyl-CoA + NADPH + H+ (R00919, EC 1.3.1.-). Catalysed by acrylyl-CoA reductase (NADPH): SAA6159_02274.
* Catechol <=> 2-Hydroxymuconate semialdehyde. Catechol + Oxygen <=> 2-Hydroxymuconate semialdehyde (R00816, EC 1.13.11.2). Catalysed by catechol 2,3-dioxygenase: SAA6159_01045, SAA6159_02418.
* 2-Hydroxymuconate <=> gamma-Oxalocrotonate (R03966, EC 5.3.2.6). Catalysed by 4-oxalocrotonate tautomerase: SAA6159_01228.
* Acetaldehyde <=> Acetyl-CoA. Acetaldehyde + CoA + NAD+ <=> Acetyl-CoA + NADH + H+ (R00228, EC 1.2.1.10). Catalysed by acetaldehyde dehydrogenase / alcohol dehydrogenase: adhE (SAA6159_00132).
* 4-Methylcatechol <=> 2-Hydroxy-5-methyl-cis,cis-muconic semialdehyde. 4-Methylcatechol + Oxygen <=> 2-Hydroxy-5-methyl-cis,cis-muconic semialdehyde (R05295, EC 1.13.11.2). Catalysed by catechol 2,3-dioxygenase: SAA6159_01045, SAA6159_02418.
* 2-Hydroxy-5-methyl-cis,cis-muconate <=> 2-Oxo-5-methyl-cis-muconate (R05389, EC 5.3.2.6). Catalysed by 4-oxalocrotonate tautomerase: SAA6159_01228.
* 3-Oxo-OPC8-CoA <=> OPC6-CoA. OPC6-CoA + Acetyl-CoA <=> CoA + 3-Oxo-OPC8-CoA (R07891, EC 2.3.1.16). Catalysed by acetyl-CoA acyltransferase: SAA6159_00205.
* 3-Oxo-OPC6-CoA <=> OPC4-CoA. OPC4-CoA + Acetyl-CoA <=> CoA + 3-Oxo-OPC6-CoA (R07895, EC 2.3.1.16). Catalysed by acetyl-CoA acyltransferase: SAA6159_00205.
* 3-Oxo-OPC4-CoA <=> (+)-7-Isojasmonic acid CoA. (+)-7-Isojasmonic acid CoA + Acetyl-CoA <=> CoA + 3-Oxo-OPC4-CoA (R07899, EC 2.3.1.16). Catalysed by acetyl-CoA acyltransferase: SAA6159_00205.
* Pyruvate <=> Oxaloacetate. ATP + Pyruvate + HCO3- <=> ADP + Orthophosphate + Oxaloacetate (R00344, EC 6.4.1.1). Catalysed by pyruvate carboxylase: SAA6159_00969.
* 2-Oxoglutarate <=> L-Glutamate. L-Glutamate + NADP+ + H2O <=> 2-Oxoglutarate + Ammonia + NADPH + H+ (R00248, EC 1.4.1.13). Catalysed by glutamate synthase (NADPH) large chain: gltB (SAA6159_00421); glutamate synthase (NADPH) small chain: SAA6159_00422.
* D-Erythrose 4-phosphate + Glycerone phosphate <=> Sedoheptulose 1,7-bisphosphate. Sedoheptulose 1,7-bisphosphate <=> Glycerone phosphate + D-Erythrose 4-phosphate (R01829, EC 4.1.2.13). Catalysed by fructose-bisphosphate aldolase, class I: SAA6159_02502; fructose-bisphosphate aldolase, class II: SAA6159_02039.
* 5'-Methylthioadenosine <=> 5-Methylthio-D-ribose. 5'-Methylthioadenosine + H2O <=> Adenine + 5-Methylthio-D-ribose (R01401, EC 3.2.2.9). Catalysed by adenosylhomocysteine nucleosidase: mtnN.
* 5'-Methylthioadenosine <=> S-Methyl-5-thio-D-ribose 1-phosphate. 5'-Methylthioadenosine + Orthophosphate <=> Adenine + S-Methyl-5-thio-D-ribose 1-phosphate (R01402, EC 2.4.2.28). Catalysed by purine-nucleoside/S-methyl-5'-thioadenosine phosphorylase / adenosine deaminase: pgeF (SAA6159_01038).
* CTP + D-Ribitol 5-phosphate <=> CDP-ribitol. CTP + D-Ribitol 5-phosphate <=> Diphosphate + CDP-ribitol (R02921, EC 2.7.7.40). Catalysed by D-ribitol-5-phosphate cytidylyltransferase: SAA6159_00228, SAA6159_00232.
* Glutaryl-CoA <=> Crotonoyl-CoA. Glutaryl-CoA + Electron-transferring flavoprotein <=> Crotonoyl-CoA + Reduced electron-transferring flavoprotein + CO2 (R02488, EC 1.3.8.6). Catalysed by glutaryl-CoA dehydrogenase: SAA6159_00207.
* Hydroxypyruvate <=> D-Glycerate. D-Glycerate + NAD+ <=> Hydroxypyruvate + NADH + H+ (R01388, EC 1.1.1.26). Catalysed by glyoxylate reductase: SAA6159_00789.
* D-Glycerate <=> 2-Phospho-D-glycerate. D-Glycerate + ATP <=> 2-Phospho-D-glycerate + ADP (R08572, EC 2.7.1.165). Catalysed by glycerate 2-kinase: SAA6159_00697, SAA6159_02330.
* 2-Phosphoglycolate <=> Glycolate. 2-Phosphoglycolate + H2O <=> Glycolate + Orthophosphate (R01334, EC 3.1.3.18). Catalysed by phosphoglycolate phosphatase: SAA6159_00509, SAA6159_00526.
* Uridine <=> alpha-D-Ribose 1-phosphate. Uridine + Orthophosphate <=> Uracil + alpha-D-Ribose 1-phosphate (R01876, EC 2.4.2.2). Catalysed by pyrimidine-nucleoside phosphorylase: SAA6159_02050.
* Guanosine <=> alpha-D-Ribose 1-phosphate. Guanosine + Orthophosphate <=> Guanine + alpha-D-Ribose 1-phosphate (R02147, EC 2.4.2.1). Catalysed by purine-nucleoside phosphorylase: deoD (SAA6159_00119), deoD (SAA6159_02052); purine-nucleoside/S-methyl-5'-thioadenosine phosphorylase / adenosine deaminase: pgeF.
* Adenylyl-[sulfur-carrier protein] <=> Thiocarboxy-[sulfur-carrier protein]. [Enzyme]-S-sulfanylcysteine + Adenylyl-[sulfur-carrier protein] + Reduced acceptor <=> AMP + Thiocarboxy-[sulfur-carrier protein] + [Enzyme]-cysteine + Acceptor (R07461, EC 2.8.1.4). Catalysed by tRNA uracil 4-sulfurtransferase: thiI (SAA6159_01639).
* 4-Amino-5-hydroxymethyl-2-methylpyrimidine diphosphate + 2-(2-Carboxy-4-methylthiazol-5-yl)ethyl phosphate <=> Thiamin monophosphate. 4-Amino-5-hydroxymethyl-2-methylpyrimidine diphosphate + 2-(2-Carboxy-4-methylthiazol-5-yl)ethyl phosphate <=> Thiamin monophosphate + Diphosphate + CO2 (R10712, EC 2.5.1.3). Catalysed by thiamine-phosphate pyrophosphorylase: thiE.
* 2-Methoxy-6-all-trans-polyprenyl-1,4-benzoquinol <=> 5-Methoxy-2-methyl-3-(all-trans-polyprenyl)benzene-1,4-diol. S-Adenosyl-L-methionine + 2-Methoxy-6-all-trans-polyprenyl-1,4-benzoquinol <=> S-Adenosyl-L-homocysteine + 5-Methoxy-2-methyl-3-(all-trans-polyprenyl)benzene-1,4-diol (R09737, EC 2.1.1.201). Catalysed by demethylmenaquinone methyltransferase / 2-methoxy-6-polyprenyl-1,4-benzoquinol methylase: SAA6159_01335.
* Xylitol <=> D-Xylulose. Xylitol + NAD+ <=> D-Xylulose + NADH + H+ (R01896, EC 1.1.1.14). Catalysed by L-iditol 2-dehydrogenase: SAA6159_00225, SAA6159_00227.
* N-Succinyl-LL-2,6-diaminoheptanedioate <=> LL-2,6-Diaminoheptanedioate. N-Succinyl-LL-2,6-diaminoheptanedioate + H2O <=> Succinate + LL-2,6-Diaminoheptanedioate (R02734, EC 3.5.1.18). Catalysed by succinyl-diaminopimelate desuccinylase: sapep (SAA6159_01674), SAA6159_01941.
* 3-Oxoadipyl-CoA <=> Succinyl-CoA. Succinyl-CoA + Acetyl-CoA <=> CoA + 3-Oxoadipyl-CoA (R00829, EC 2.3.1.16). Catalysed by acetyl-CoA acyltransferase: SAA6159_00205.
* Nicotinate D-ribonucleotide <=> Deamino-NAD+. ATP + Nicotinate D-ribonucleotide <=> Diphosphate + Deamino-NAD+ (R03005, EC 2.7.7.18). Catalysed by nicotinate-nucleotide adenylyltransferase: nadD (SAA6159_01529).
* Deamino-NAD+ <=> NAD+. ATP + Deamino-NAD+ + Ammonia <=> AMP + Diphosphate + NAD+ (R00189, EC 6.3.1.5). Catalysed by NAD+ synthase: nadE (SAA6159_01844).
* (Z)-But-2-ene-1,2,3-tricarboxylate <=> (2S,3R)-3-Hydroxybutane-1,2,3-tricarboxylate. (2S,3R)-3-Hydroxybutane-1,2,3-tricarboxylate <=> (Z)-But-2-ene-1,2,3-tricarboxylate + H2O (R04425, EC 4.2.1.99). Catalysed by aconitate hydratase A / 2-methylisocitrate dehydratase: acnA.
* L-Leucine <=> 4-Methyl-2-oxopentanoate. L-Leucine + 2-Oxoglutarate <=> 4-Methyl-2-oxopentanoate + L-Glutamate (R01090, EC 2.6.1.42). Catalysed by branched-chain amino acid aminotransferase: SAA6159_00508.
* 4-Methyl-2-oxopentanoate + Thiamin diphosphate <=> 3-Methyl-1-hydroxybutyl-ThPP + CO2 (R07601, EC 1.2.4.4). Catalysed by 2-oxoisovalerate dehydrogenase E1 component subunit alpha: SAA6159_01453; 2-oxoisovalerate dehydrogenase E1 component subunit beta: SAA6159_01452.
* 3-Methyl-1-hydroxybutyl-ThPP + Enzyme N6-(lipoyl)lysine <=> [Dihydrolipoyllysine-residue (2-methylpropanoyl)transferase] S-(3-methylbutanoyl)dihydrolipoyllysine + Thiamin diphosphate (R07602, EC 1.2.4.4). Catalysed by 2-oxoisovalerate dehydrogenase E1 component subunit alpha: SAA6159_01453; 2-oxoisovalerate dehydrogenase E1 component subunit beta: SAA6159_01452.
* [Dihydrolipoyllysine-residue (2-methylpropanoyl)transferase] S-(3-methylbutanoyl)dihydrolipoyllysine <=> 3-Methylbutanoyl-CoA + Enzyme N6-(dihydrolipoyl)lysine. 3-Methylbutanoyl-CoA + Enzyme N6-(dihydrolipoyl)lysine <=> CoA + [Dihydrolipoyllysine-residue (2-methylpropanoyl)transferase] S-(3-methylbutanoyl)dihydrolipoyllysine (R04097, EC 2.3.1.168). Catalysed by 2-oxoisovalerate dehydrogenase E2 component (dihydrolipoyl transacylase): SAA6159_01451.
* D-Fructose 6-phosphate <=> D-Mannose 6-phosphate. D-Mannose 6-phosphate <=> D-Fructose 6-phosphate (R00772, EC 5.3.1.8). Catalysed by mannose-6-phosphate isomerase: SAA6159_02057, manA (SAA6159_02538).
* 4-(Cytidine 5'-diphospho)-2-C-methyl-D-erythritol <=> 2-Phospho-4-(cytidine 5'-diphospho)-2-C-methyl-D-erythritol. 4-(Cytidine 5'-diphospho)-2-C-methyl-D-erythritol + ATP <=> 2-Phospho-4-(cytidine 5'-diphospho)-2-C-methyl-D-erythritol + ADP (R05634, EC 2.7.1.148). Catalysed by 4-diphosphocytidyl-2-C-methyl-D-erythritol kinase: ispE (SAA6159_00446).
* Anthraniloyl-CoA <=> 2-Methylquinolin-4-ol. Anthraniloyl-CoA + 2 Malonyl-CoA <=> 2-Methylquinolin-4-ol + 3 CO2 + 3 CoA (R12049, EC 2.3.1.-). Catalysed by acyl carrier protein: SAA6159_01085.
* Indoleglycerol phosphate <=> Indole. Indoleglycerol phosphate <=> Indole + D-Glyceraldehyde 3-phosphate (R02340, EC 4.2.1.20). Catalysed by tryptophan synthase alpha chain: trpA.
* Nitric oxide <=> Nitrous oxide. 2 Nitric oxide + 2 Ferrocytochrome c + 2 H+ <=> Nitrous oxide + 2 Ferricytochrome c + H2O (R00294, EC 1.7.2.5). Catalysed by nitric oxide reductase subunit B: SAA6159_00241.
* Acetate <=> Acetyl-CoA. ATP + Acetate + CoA <=> AMP + Diphosphate + Acetyl-CoA (R00235, EC 6.2.1.1). Catalysed by acetyl-CoA synthetase: acsA (SAA6159_01656), SAA6159_02505.
* 5,10-Methylenetetrahydrofolate <=> 5-Methyltetrahydrofolate. 5-Methyltetrahydrofolate + NAD+ <=> 5,10-Methylenetetrahydrofolate + NADH + H+ (R07168, EC 1.5.1.54). Catalysed by methionine synthase / methylenetetrahydrofolate reductase (NADH): SAA6159_00331.
* Adenosine <=> Inosine. Adenosine + H2O <=> Inosine + Ammonia (R01560, EC 3.5.4.4). Catalysed by purine-nucleoside/S-methyl-5'-thioadenosine phosphorylase / adenosine deaminase: pgeF.
* Inosine <=> Hypoxanthine. Inosine + Orthophosphate <=> Hypoxanthine + alpha-D-Ribose 1-phosphate (R01863, EC 2.4.2.1). Catalysed by purine-nucleoside phosphorylase: deoD; purine-nucleoside/S-methyl-5'-thioadenosine phosphorylase / adenosine deaminase: pgeF.
* Thiamin monophosphate <=> Thiamine. Thiamin monophosphate + H2O <=> Thiamine + Orthophosphate (R02135, EC 3.1.3.1, 3.1.3.100). Catalysed by alkaline phosphatase: SAA6159_02523; ribosome biogenesis GTPase / thiamine phosphate phosphatase: rsgA (SAA6159_01074).
* Thiamine <=> Thiamin diphosphate. ATP + Thiamine <=> AMP + Thiamin diphosphate (R00619, EC 2.7.6.2). Catalysed by thiamine pyrophosphokinase: SAA6159_01076.
* UDP-N-acetyl-alpha-D-glucosamine <=> UDP-2-acetamido-4-dehydro-2,6-dideoxyglucose. UDP-N-acetyl-alpha-D-glucosamine <=> UDP-2-acetamido-4-dehydro-2,6-dideoxyglucose + H2O (R10266, EC 4.2.1.135). Catalysed by UDP-N-acetylglucosamine 4,6-dehydratase: cap8D (SAA6159_00136).
* 2-trans,6-trans-Farnesal <=> Farnesoic acid. 2-trans,6-trans-Farnesal + NAD+ + H2O <=> Farnesoic acid + NADH + H+ (R08146, EC 1.2.1.3). Catalysed by aldehyde dehydrogenase (NAD+): SAA6159_00151, SAA6159_02036.
* L-Threonine <=> 2-Oxobutanoate. L-Threonine <=> 2-Oxobutanoate + Ammonia (R00996, EC 4.3.1.19). Catalysed by threonine dehydratase: tdcB (SAA6159_01303), ilvA (SAA6159_01974).
* Pimelate <=> Pimeloyl-CoA. ATP + Pimelate + CoA <=> AMP + Diphosphate + Pimeloyl-CoA (R03209, EC 6.2.1.14). Catalysed by 6-carboxyhexanoate--CoA ligase: SAA6159_02324.
* 7,8-Dihydroneopterin 3'-triphosphate <=> 6-Pyruvoyltetrahydropterin. 7,8-Dihydroneopterin 3'-triphosphate <=> 6-Pyruvoyltetrahydropterin + Triphosphate (R04286, EC 4.2.3.12). Catalysed by 6-pyruvoyltetrahydropterin/6-carboxytetrahydropterin synthase: queD.
* Ammonia <=> L-Glutamine. ATP + L-Glutamate + Ammonia <=> ADP + Orthophosphate + L-Glutamine (R00253, EC 6.3.1.2). Catalysed by glutamine synthetase: glnA (SAA6159_01163).
* L-Arginine <=> L-Ornithine + Urea. L-Arginine + H2O <=> L-Ornithine + Urea (R00551, EC 3.5.3.1). Catalysed by arginase: rocF (SAA6159_02073).
* O-Phospho-L-homoserine <=> L-Threonine. O-Phospho-L-homoserine + H2O <=> L-Threonine + Orthophosphate (R01466, EC 4.2.3.1). Catalysed by threonine synthase: thrC (SAA6159_01196).
* Ascorbate <=> L-Ascorbate 6-phosphate. Protein N(pi)-phospho-L-histidine + Ascorbate <=> Protein histidine + L-Ascorbate 6-phosphate (R07671, EC 2.7.1.194). Catalysed by ascorbate PTS system EIIA or EIIAB component: SAA6159_00306; ascorbate PTS system EIIB component: SAA6159_00305; ascorbate PTS system EIIC component: SAA6159_00304.
* L-Serine <=> Pyruvate. L-Serine <=> Pyruvate + Ammonia (R00220, EC 4.3.1.17, 4.3.1.19). Catalysed by L-serine dehydratase: sdaAA (SAA6159_02426), sdaAB (SAA6159_02427); threonine dehydratase: tdcB, ilvA.
* 3-Aminopropanal <=> beta-Alanine. 3-Aminopropanal + NAD+ + H2O <=> beta-Alanine + NADH + H+ (R00904, EC 1.2.1.3). Catalysed by aldehyde dehydrogenase (NAD+): SAA6159_00151, SAA6159_02036.
* 8-Amino-7-(carboxyamino)nonanoate <=> Dethiobiotin. 8-Amino-7-(carboxyamino)nonanoate + ATP <=> Dethiobiotin + ADP + Orthophosphate (R12934, EC 6.3.3.3). Catalysed by dethiobiotin synthetase: bioD.
* Decaprenol phosphate + UDP-N-acetyl-D-glucosamine <=> GlcNAc-pyrophosphoryldecaprenol. UDP-N-acetyl-D-glucosamine + Decaprenol phosphate <=> UMP + GlcNAc-pyrophosphoryldecaprenol (R12075, EC 2.7.8.35). Catalysed by UDP-GlcNAc:undecaprenyl-phosphate/decaprenyl-phosphate GlcNAc-1-phosphate transferase: SAA6159_00702.
* 1D-myo-Inositol 3-phosphate <=> myo-Inositol. 1D-myo-Inositol 3-phosphate + H2O <=> myo-Inositol + Orthophosphate (R01187, EC 3.1.3.25). Catalysed by myo-inositol-1(or 4)-monophosphatase: SAA6159_00963, SAA6159_02215.
* N4-Acetylaminobutanal <=> 4-Acetamidobutanoate. N4-Acetylaminobutanal + NAD+ + H2O <=> 4-Acetamidobutanoate + NADH + H+ (R05050, EC 1.2.1.3). Catalysed by aldehyde dehydrogenase (NAD+): SAA6159_00151, SAA6159_02036.
* Sulfite <=> Hydrogen sulfide. Hydrogen sulfide + 3 NADP+ + 3 H2O <=> Sulfite + 3 NADPH + 3 H+ (R00858, EC 1.8.1.2). Catalysed by sulfite reductase (NADPH) flavoprotein alpha-component: SAA6159_02516.
* 1-Acyl-sn-glycerol 3-phosphate <=> Phosphatidate. Phosphatidate + CoA <=> 1-Acyl-sn-glycerol 3-phosphate + Acyl-CoA (R02241, EC 2.3.1.51). Catalysed by 1-acyl-sn-glycerol-3-phosphate acyltransferase: SAA6159_01650.
* [Lipoyl-carrier protein E2]-N6-octanoyl-L-lysine <=> Enzyme N6-(dihydrolipoyl)lysine. [Lipoyl-carrier protein E2]-N6-octanoyl-L-lysine + [Fe-S] cluster scaffold protein carrying a [4Fe-4S]2+ cluster + 2 S-Adenosyl-L-methionine + 2 Reduced [2Fe-2S] ferredoxin + 8 H+ <=> Enzyme N6-(dihydrolipoyl)lysine + [Fe-S] cluster scaffold protein + 2 Hydrogen sulfide + 4 Fe2+ + 2 L-Methionine + 2 5'-Deoxyadenosine + 2 Oxidized [2Fe-2S] ferredoxin (R12423, EC 2.8.1.8). Catalysed by lipoyl synthase: lipA.
* 2,5-Dioxopentanoate <=> 2-Oxoglutarate. 2,5-Dioxopentanoate + NADP+ + H2O <=> 2-Oxoglutarate + NADPH + H+ (R00264, EC 1.2.1.3). Catalysed by aldehyde dehydrogenase (NAD+): SAA6159_00151, SAA6159_02036.
* 3-Phospho-D-glycerate <=> 3-Phosphonooxypyruvate. 3-Phospho-D-glycerate + NAD+ <=> 3-Phosphonooxypyruvate + NADH + H+ (R01513, EC 1.1.1.95). Catalysed by D-3-phosphoglycerate dehydrogenase / 2-oxoglutarate reductase: serA (SAA6159_01647).
* 4-Aminobutanoate <=> Succinate semialdehyde. 4-Aminobutanoate + 2-Oxoglutarate <=> Succinate semialdehyde + L-Glutamate (R01648, EC 2.6.1.19). Catalysed by 4-aminobutyrate aminotransferase: SAA6159_02500.
* Phosphatidate <=> CDP-diacylglycerol. CTP + Phosphatidate <=> Diphosphate + CDP-diacylglycerol (R01799, EC 2.7.7.41). Catalysed by phosphatidate cytidylyltransferase: SAA6159_01116.
* L-Arogenate <=> L-Phenylalanine. L-Arogenate <=> L-Phenylalanine + H2O + CO2 (R00691, EC 4.2.1.51). Catalysed by prephenate dehydratase: SAA6159_01847.
* L-Glutamate 5-semialdehyde <=> L-Glutamate. L-Glutamate 5-semialdehyde + NADP+ + H2O <=> L-Glutamate + NADPH + H+ (R13148, EC 1.2.1.88). Catalysed by 1-pyrroline-5-carboxylate dehydrogenase: pruA (SAA6159_02450).
* Nitrate <=> Nitrite. Nitrate + Hydroquinone <=> Nitrite + Quinone + H2O (R09497, EC 1.7.5.1). Catalysed by nitrate reductase / nitrite oxidoreductase, alpha subunit: SAA6159_02298; nitrate reductase / nitrite oxidoreductase, beta subunit: narH; nitrate reductase gamma subunit: narI.
* D-Glucose 1-phosphate <=> D-Glucose 6-phosphate (R08639, EC 5.4.2.2). Catalysed by phosphoglucomutase: SAA6159_02385.
* Hexadecanoic acid <=> Palmitoyl-CoA. ATP + Hexadecanoic acid + CoA <=> AMP + Palmitoyl-CoA + Diphosphate (R01280, EC 6.2.1.3). Catalysed by long-chain-fatty-acid---CoA ligase: SAA6159_00208, SAA6159_00528.
* D-Ribose 5-phosphate <=> 5-Phospho-alpha-D-ribose 1-diphosphate. ATP + D-Ribose 5-phosphate <=> AMP + 5-Phospho-alpha-D-ribose 1-diphosphate (R01049, EC 2.7.6.1). Catalysed by ribose-phosphate pyrophosphokinase: SAA6159_00451.
* D-Ribose 5-phosphate + D-Glyceraldehyde 3-phosphate + L-Glutamine <=> Pyridoxal phosphate. D-Ribose 5-phosphate + D-Glyceraldehyde 3-phosphate + L-Glutamine <=> Pyridoxal phosphate + L-Glutamate + 3 H2O + Orthophosphate (R10089, EC 4.3.3.6). Catalysed by pyridoxal 5'-phosphate synthase pdxS subunit: pdxS (SAA6159_00472); pyridoxal 5'-phosphate synthase pdxT subunit: pdxT (SAA6159_00473).
* 2-Oxoadipate <=> Glutaryl-CoA. 2-Oxoadipate + CoA + NAD+ <=> Glutaryl-CoA + CO2 + NADH + H+ (R01933, EC 1.2.1.-). Catalysed by dihydrolipoyl dehydrogenase: lpdA; 2-oxoglutarate dehydrogenase E2 component (dihydrolipoamide succinyltransferase): sucB.
* Malonyl-[acyl-carrier protein] + Hexadecanoyl-[acp] <=> 3-Oxostearoyl-[acp]. Hexadecanoyl-[acp] + Malonyl-[acyl-carrier protein] <=> 3-Oxostearoyl-[acp] + Acyl-carrier protein + CO2 (R07762, EC 2.3.1.179). Catalysed by 3-oxoacyl-[acyl-carrier-protein] synthase II: fabF.
* 3-Oxostearoyl-[acp] <=> (3R)-3-Hydroxyoctadecanoyl-[acyl-carrier protein]. 3-Oxostearoyl-[acp] + NADPH + H+ <=> (3R)-3-Hydroxyoctadecanoyl-[acyl-carrier protein] + NADP+ (R07763, EC 1.1.1.100). Catalysed by 3-oxoacyl-[acyl-carrier protein] reductase: fabG, SAA6159_01135.
* (3R)-3-Hydroxyoctadecanoyl-[acyl-carrier protein] <=> (2E)-Octadecenoyl-[acp]. (3R)-3-Hydroxyoctadecanoyl-[acyl-carrier protein] <=> (2E)-Octadecenoyl-[acp] + H2O (R07764, EC 2.3.1.-, 4.2.1.-). Catalysed by 3-hydroxyacyl-[acyl-carrier-protein] dehydratase: fabZ.
* (2E)-Octadecenoyl-[acp] <=> Octadecanoyl-[acyl-carrier protein]. (2E)-Octadecenoyl-[acp] + NADH + H+ <=> Octadecanoyl-[acyl-carrier protein] + NAD+ (R07765, EC 1.3.1.9). Catalysed by enoyl-[acyl-carrier protein] reductase I: fabI.
* Octanoic acid <=> [Lipoyl-carrier protein E2]-N6-octanoyl-L-lysine. ATP + Octanoic acid + Lipoyl-carrier protein E2 <=> [Lipoyl-carrier protein E2]-N6-octanoyl-L-lysine + AMP + Diphosphate (R12429, EC 6.3.1.20). Catalysed by lipoate---protein ligase: SAA6159_00303, SAA6159_00883.
* Retinol <=> Retinal. Retinol + NAD+ <=> Retinal + NADH + H+ (R02124, EC 1.1.1.1). Catalysed by alcohol dehydrogenase, propanol-preferring: adhP (SAA6159_00562).
* CoA <=> Acyl-carrier protein. CoA + Apo-[acyl-carrier protein] <=> Adenosine 3',5'-bisphosphate + Acyl-carrier protein (R01625, EC 2.7.8.7). Catalysed by holo-[acyl-carrier protein] synthase: acpS (SAA6159_01986).
* 3-Oxopropanoate <=> beta-Alanine. beta-Alanine + 2-Oxoglutarate <=> 3-Oxopropanoate + L-Glutamate (R00908, EC 2.6.1.19). Catalysed by 4-aminobutyrate aminotransferase: SAA6159_02500.
* Propanoyl-CoA <=> Propanoyl phosphate. Propanoyl-CoA + Orthophosphate <=> Propanoyl phosphate + CoA (R00921, EC 2.3.1.8). Catalysed by phosphate acetyltransferase: pta.
* Propanoyl-CoA <=> 2-Methylacetoacetyl-CoA. Propanoyl-CoA + Acetyl-CoA <=> CoA + 2-Methylacetoacetyl-CoA (R00927, EC 2.3.1.16). Catalysed by acetyl-CoA acyltransferase: SAA6159_00205.
* Propanoyl-CoA <=> Enzyme N6-(S-propyldihydrolipoyl)lysine. Propanoyl-CoA + Enzyme N6-(dihydrolipoyl)lysine <=> CoA + Enzyme N6-(S-propyldihydrolipoyl)lysine (R10998, EC 2.3.1.168). Catalysed by 2-oxoisovalerate dehydrogenase E2 component (dihydrolipoyl transacylase): SAA6159_01451.
* L-Glutamate <=> L-Glutamine. L-Glutamine + H2O <=> L-Glutamate + Ammonia (R00256, EC 3.5.1.2, 6.3.5.5). Catalysed by carbamoyl-phosphate synthase large subunit: carB; carbamoyl-phosphate synthase small subunit: SAA6159_01055; phosphoribosylformylglycinamidine synthase subunit PurQ / glutaminase: purQ.
* 2-Oxoglutaramate <=> 2-Oxoglutarate. 2-Oxoglutaramate + H2O <=> 2-Oxoglutarate + Ammonia (R00269, EC 3.5.1.3). Catalysed by omega-amidase: SAA6159_01948.
* L-Glutamate <=> D-Glutamate (R00260, EC 5.1.1.3). Catalysed by glutamate racemase: racE (SAA6159_01004).
* 2-Oxoglutarate <=> L-Glutamate. 2 L-Glutamate + NADP+ <=> L-Glutamine + 2-Oxoglutarate + NADPH + H+ (R00114, EC 1.4.1.13). Catalysed by glutamate synthase (NADPH) large chain: gltB; glutamate synthase (NADPH) small chain: SAA6159_00422.
* L-Glutamate <=> (S)-1-Pyrroline-5-carboxylate. (S)-1-Pyrroline-5-carboxylate + NAD+ + 2 H2O <=> L-Glutamate + NADH + H+ (R00707, EC 1.2.1.88). Catalysed by 1-pyrroline-5-carboxylate dehydrogenase: pruA.
* 2-Oxoglutarate <=> L-Glutamate. L-Glutamate + NAD+ + H2O <=> 2-Oxoglutarate + Ammonia + NADH + H+ (R00243, EC 1.4.1.2). Catalysed by glutamate dehydrogenase: SAA6159_00817.
* L-erythro-4-Hydroxyglutamate <=> L-1-Pyrroline-3-hydroxy-5-carboxylate. L-1-Pyrroline-3-hydroxy-5-carboxylate + NAD+ + 2 H2O <=> L-erythro-4-Hydroxyglutamate + NADH + H+ (R04444, EC 1.2.1.88). Catalysed by 1-pyrroline-5-carboxylate dehydrogenase: pruA.
* L-erythro-4-Hydroxyglutamate <=> L-1-Pyrroline-3-hydroxy-5-carboxylate. L-1-Pyrroline-3-hydroxy-5-carboxylate + NADP+ + 2 H2O <=> L-erythro-4-Hydroxyglutamate + NADPH + H+ (R04445, EC 1.2.1.88). Catalysed by 1-pyrroline-5-carboxylate dehydrogenase: pruA.
* L-erythro-4-Hydroxyglutamate <=> L-4-Hydroxyglutamate semialdehyde. L-erythro-4-Hydroxyglutamate + NADH + H+ <=> L-4-Hydroxyglutamate semialdehyde + NAD+ + H2O (R05051, EC 1.2.1.88). Catalysed by 1-pyrroline-5-carboxylate dehydrogenase: pruA.
* (4R)-4-Hydroxy-2-oxoglutarate <=> L-erythro-4-Hydroxyglutamate. D-Aspartate + (4R)-4-Hydroxy-2-oxoglutarate <=> Oxaloacetate + L-erythro-4-Hydroxyglutamate (R05053, EC 2.6.1.21). Catalysed by D-alanine transaminase: dat (SAA6159_01673).
* Pyridoxine <=> Pyridoxine phosphate. ATP + Pyridoxine <=> ADP + Pyridoxine phosphate (R01909, EC 2.7.1.35). Catalysed by pyridoxine kinase: thiD (SAA6159_00533).
* Glycine <=> L-2-Amino-3-oxobutanoic acid. Acetyl-CoA + Glycine <=> CoA + L-2-Amino-3-oxobutanoic acid (R00371, EC 2.3.1.29). Catalysed by glycine C-acetyltransferase: SAA6159_00504.
* Glycine <=> L-Threonine. L-Threonine <=> Glycine + Acetaldehyde (R00751, EC 4.1.2.48). Catalysed by threonine aldolase: SAA6159_01183.
* Ammonia <=> Carbamoyl phosphate. ATP + Ammonia + HCO3- <=> ADP + Carbamoyl phosphate + H2O (R00150, EC 2.7.2.2). Catalysed by carbamate kinase: arcC (SAA6159_01020), arcC (SAA6159_02528).
* Acetate <=> Acetyl adenylate. ATP + Acetate <=> Diphosphate + Acetyl adenylate (R00316, EC 6.2.1.1). Catalysed by acetyl-CoA synthetase: acsA, SAA6159_02505.
* Acetyl adenylate <=> Acetyl-CoA. Acetyl adenylate + CoA <=> AMP + Acetyl-CoA (R00236, EC 6.2.1.1). Catalysed by acetyl-CoA synthetase: acsA, SAA6159_02505.
* Acetaldehyde <=> Acetate. Acetaldehyde + NAD+ + H2O <=> Acetate + NADH + H+ (R00710, EC 1.2.1.3). Catalysed by aldehyde dehydrogenase (NAD+): SAA6159_00151, SAA6159_02036.
* (S)-Lactate <=> Lactoyl-CoA. Lactoyl-CoA + Propanoate <=> (S)-Lactate + Propanoyl-CoA (R01449, EC 2.8.3.1). Catalysed by propionate CoA-transferase: SAA6159_00209.
* (R)-Lactate <=> Methylglyoxal. (R)-Lactate <=> Methylglyoxal + H2O (R09796, EC 4.2.1.130). Catalysed by D-lactate dehydratase / protein deglycase: hchA (SAA6159_00505).
* Pyruvate <=> Acetyl phosphate. Pyruvate + Orthophosphate + Oxygen <=> Acetyl phosphate + Hydrogen peroxide + CO2 (R00207, EC 1.2.3.3). Catalysed by pyruvate oxidase: SAA6159_02435.
* Acetyl phosphate <=> Acetate. Acetyl phosphate + H2O <=> Acetate + Orthophosphate (R00317, EC 3.6.1.7). Catalysed by acylphosphatase: SAA6159_01271.
* Pyruvate <=> Acetyl-CoA. Acetyl-CoA + Formate <=> CoA + Pyruvate (R00212, EC 2.3.1.54). Catalysed by formate C-acetyltransferase: pflB (SAA6159_00200).
* Pyruvate <=> (S)-Lactate. (S)-Lactate + NAD+ <=> Pyruvate + NADH + H+ (R00703, EC 1.1.1.27). Catalysed by L-lactate dehydrogenase: SAA6159_00218, SAA6159_02498.
* Pyruvate <=> (R)-Lactate. (R)-Lactate + NAD+ <=> Pyruvate + NADH + H+ (R00704, EC 1.1.1.28). Catalysed by D-lactate dehydrogenase: SAA6159_02420, SAA6159_02455.
* Pyruvate <=> L-Cysteine. L-Cysteine + H2O <=> Hydrogen sulfide + Pyruvate + Ammonia (R00782, EC 4.4.1.1, 4.4.1.13). Catalysed by cysteine-S-conjugate beta-lyase: SAA6159_00332; cystathionine gamma-lyase / homocysteine desulfhydrase: SAA6159_00410.
* L-Cystine <=> Thiocysteine. L-Cystine + H2O <=> Pyruvate + Ammonia + Thiocysteine (R02408, EC 4.4.1.1, 4.4.1.13). Catalysed by cysteine-S-conjugate beta-lyase: SAA6159_00332; cystathionine gamma-lyase / homocysteine desulfhydrase: SAA6159_00410.
* Pyruvate <=> D-Alanine. D-Alanine + 2-Oxoglutarate <=> Pyruvate + D-Glutamate (R01148, EC 2.6.1.21). Catalysed by D-alanine transaminase: dat.
* D-Alanine <=> D-Alanyl-D-alanine. ATP + 2 D-Alanine <=> ADP + Orthophosphate + D-Alanyl-D-alanine (R01150, EC 6.3.2.4). Catalysed by D-alanine-D-alanine ligase: SAA6159_01997.
* D-Alanine <=> O-D-Alanyl-poly(ribitol phosphate). ATP + D-Alanine + Poly(ribitol phosphate) <=> AMP + Diphosphate + O-D-Alanyl-poly(ribitol phosphate) (R02718, EC 6.1.1.13). Catalysed by D-alanine--poly(phosphoribitol) ligase subunit 1: dltA (SAA6159_00791); D-alanine--poly(phosphoribitol) ligase subunit 2: dltC (SAA6159_00793).
* Pyruvate <=> D-Alanine. D-Amino acid + Pyruvate <=> 2-Oxo acid + D-Alanine (R01344, EC 2.6.1.21). Catalysed by D-alanine transaminase: dat.
* L-Cysteine + [Enzyme]-cysteine <=> [Enzyme]-S-sulfanylcysteine. [Enzyme]-cysteine + L-Cysteine <=> [Enzyme]-S-sulfanylcysteine + L-Alanine (R07460, EC 2.8.1.7). Catalysed by cysteine desulfurase: SAA6159_01555, SAA6159_01640.
* Phosphoenolpyruvate <=> Pyruvate. Nucleoside triphosphate + Pyruvate <=> NDP + Phosphoenolpyruvate (R02320, EC 2.7.1.40). Catalysed by pyruvate kinase: pyk.
* Glyoxylate <=> Glycolate. Glycolate + NAD+ <=> Glyoxylate + NADH + H+ (R00717, EC 1.1.1.26). Catalysed by glyoxylate reductase: SAA6159_00789.
* 2-Oxoglutarate <=> Succinyl-CoA. 2-Oxoglutarate + CoA + NAD+ <=> Succinyl-CoA + CO2 + NADH + H+ (R08549, EC 1.2.1.105). Catalysed by 2-oxoglutarate dehydrogenase E1 component: SAA6159_01280; dihydrolipoyl dehydrogenase: lpdA; 2-oxoglutarate dehydrogenase E2 component (dihydrolipoamide succinyltransferase): sucB.
* D-Glutamate <=> D-Glutamine. D-Glutamine + H2O <=> D-Glutamate + Ammonia (R01579, EC 3.5.1.2). Catalysed by phosphoribosylformylglycinamidine synthase subunit PurQ / glutaminase: purQ.
* 2-Hydroxy-6-oxoocta-2,4,7-trienoate <=> 3-Vinylcatechol. 3-Vinylcatechol + Oxygen <=> 2-Hydroxy-6-oxoocta-2,4,7-trienoate (R05404, EC 1.13.11.2). Catalysed by catechol 2,3-dioxygenase: SAA6159_01045, SAA6159_02418.
* (S)-Methylmalonate semialdehyde <=> Methylmalonate. (S)-Methylmalonate semialdehyde + NAD+ + H2O <=> Methylmalonate + NADH + H+ (R03869, EC 1.2.1.3). Catalysed by aldehyde dehydrogenase (NAD+): SAA6159_00151, SAA6159_02036.

This pathway is Metabolic pathways - Staphylococcus aureus subsp. aureus JKD6159 (CA-MRSA).
KEGG pathway suj01100
